gapfilled_cpd00201_c0 (C-CoMP-STC/GEM-mit1002): superpathway of chorismate metabolism
Organism: an organism or community that the file does not name
3 reactions and 5 genes.
The model file names no subsystems; reactions are grouped by the subsystem or pathway that their identifiers have in BiGG, VMH, KEGG or MetaCyc, so a group may be only a fragment of its pathway.

- S-Adenosyl-L-methionine + 2-Octaprenyl-3-methyl-5-hydroxy-6-methoxy-1,4-benzoquinol ⇌ S-Adenosyl-homocysteine + H+ + Ubiquinol-8 in the cytosol. 5-demethylubiquinone-8 methyltransferase (EC 2.1.1.64), encoded by 3656 or 2109.
- S-Adenosyl-L-methionine + 2-Octaprenyl-6-methoxy-1,4-benzoquinol ⇌ S-Adenosyl-homocysteine + H+ + 2-Octaprenyl3-methyl-6-methoxy- 1,4-benzoquinol in the cytosol. 2-Octaprenyl-6-methoxy-benzoquinol methylase (EC 2.1.1.201), encoded by 3512.
- H2O + GTP → Formate + H+ + 7,8-Dihydroneopterin 3'-triphosphate in the cytosol. GTP 7,8-8,9-dihydrolase (EC 3.5.4.16), encoded by 3740 or 3636.

Genes: 3656, 2109, 3740, 3636, 3512